# Cardiolipin Biosynthesis CL(i-15:0/16:0/20:0/i-24:0) (PW237734)

Organism: Homo sapiens
Category: Metabolic

## Description
Cardiolipin (CL) is an important component of the inner mitochondrial membrane where it constitutes about 20% of the total lipid composition. It is essential for the optimal function of numerous enzymes that are involved in mitochondrial energy metabolism (Wikipedia). Cardiolipin biosynthesis occurs mainly in the mitochondria, but there also exists an alternative synthesis route for CDP-diacylglycerol that takes place in the endoplasmic reticulum. This second route may supplement this pathway. All membrane-localized enzymes are coloured dark green in the image. First, dihydroxyacetone phosphate (or glycerone phosphate) from glycolysis is used by the cytosolic enzyme glycerol-3-phosphate dehydrogenase [NAD(+)] to synthesize sn-glycerol 3-phosphate. Second, the mitochondrial outer membrane enzyme glycerol-3-phosphate acyltransferase esterifies an acyl-group to the sn-1 position of sn-glycerol 3-phosphate to form 1-acyl-sn-glycerol 3-phosphate (lysophosphatidic acid or LPA). Third, the enzyme 1-acyl-sn-glycerol-3-phosphate acyltransferase converts LPA into phosphatidic acid (PA or 1,2-diacyl-sn-glycerol 3-phosphate) by esterifying an acyl-group to the sn-2 position of the glycerol backbone. PA is then transferred to the inner mitochondrial membrane to continue cardiolipin synthesis. Fourth, magnesium-dependent phosphatidate cytidylyltransferase catalyzes the conversion of PA into CDP-diacylglycerol. Fifth, CDP-diacylglycerol--glycerol-3-phosphate 3-phosphatidyltransferase synthesizes phosphatidylglycerophosphate (PGP). Sixth, phosphatidylglycerophosphatase and protein-tyrosine phosphatase dephosphorylates PGP to form phosphatidylglycerol (PG). Last, cardiolipin synthase catalyzes the synthesis of cardiolipin by transferring a phosphatidyl group from a second CDP-diacylglycerol to PG. It requires a divalent metal cation cofactor.

## Reactions among these elements
1. Dihydroxyacetone phosphate + NADH => Glycerol 3-phosphate + NAD; catalyst: Glycerol-3-phosphate dehydrogenase [NAD(+)], cytoplasmic (GPD1)
2. Isopentadecanoyl-CoA + Glycerol 3-phosphate => Coenzyme A + LysoPA(i-15:0/0:0); catalyst: Glycerol-3-phosphate acyltransferase

## Proteins
Glycerol-3-phosphate dehydrogenase [NAD(+)], cytoplasmic (GPD1, P21695); 1-Acyl-sn-glycerol-3-phosphate acyltransferase epsilon (AGPAT5, Q9NUQ2); Phosphatidate cytidylyltransferase 2 (CDS2, O95674); CDP-diacylglycerol--glycerol-3-phosphate 3-phosphatidyltransferase, mitochondrial (PGS1, Q32NB8); Phosphatidylglycerophosphatase and protein-tyrosine phosphatase 1 (PTPMT1, Q8WUK0); Cardiolipin synthase (CRLS1, Q9UJA2); Glycerol-3-phosphate acyltransferase

## Genes in the diagram
GPAM

## Metabolites
Coenzyme A; Cytidine monophosphate; Cytidine triphosphate; Dihydroxyacetone phosphate; Glycerol 3-phosphate; Hydrogen Ion; Isopentadecanoyl-CoA; LysoPA(i-15:0/0:0); NAD; NADH; PA(i-15:0/16:0); PG(16:0/16:0); Phosphate; Pyrophosphate; Water

## References
PMID 16678169, PMID 21173190, PMID 22409430, PMID 18238778, PMID 16460752